Threonine and Lysine Metabolism in Actinomyces odontolyticus ATCC 17982
Subsystem of EMBL GEMs Actinomyces odontolyticus ATCC 17982, a genome-scale metabolic model of Actinomyces odontolyticus ATCC 17982. It holds 12 reactions and 14 genes.
The model file names no subsystems; reactions are grouped by the subsystem or pathway that their identifiers have in BiGG, VMH, KEGG or MetaCyc, so a group may be only a fragment of its pathway.

- L-Aspartate + ATP <-> 4-Phospho-L-aspartate + ADP in the cytosol. Aspartate kinase (EC 2.7.2.4), encoded by WP_003791039.1.
- L-Aspartate 4-semialdehyde + NADP+ + Phosphate <-> 4-Phospho-L-aspartate + H+ + NADPH in the cytosol. Aspartate-semialdehyde dehydrogenase (EC 1.2.1.11), encoded by WP_003791036.1.
- L-Homoserine + NADP+ <-> L-Aspartate 4-semialdehyde + H+ + NADPH in the cytosol. Homoserine dehydrogenase (NADPH) (EC 1.1.1.3), encoded by WP_034512364.1.
- L-Aspartate 4-semialdehyde + Pyruvate -> 2,3-Dihydrodipicolinate + H+ + 2 H2O in the cytosol. Dihydrodipicolinate synthase, encoded by WP_003792264.1 or WP_003792734.1.
- 2,3-Dihydrodipicolinate + H+ + NADPH -> NADP+ + 2,3,4,5-Tetrahydrodipicolinate in the cytosol. Dihydrodipicolinate reductase (NADPH) (EC 1.3.1.26), encoded by WP_003792736.1.
- H2O + Succinyl-CoA + 2,3,4,5-Tetrahydrodipicolinate -> CoA + N-Succinyl-2-L-amino-6-oxoheptanedioate in the cytosol. Tetrahydrodipicolinate succinylase (EC 2.3.1.117), encoded by WP_003790201.1.
- 2-Oxoglutarate + N-Succinyl-LL-2,6-diaminoheptanedioate <-> L-Glutamate + N-Succinyl-2-L-amino-6-oxoheptanedioate in the cytosol. Succinyldiaminopimelate transaminase (EC 2.6.1.17), encoded by WP_003790202.1.
- ATP + L-Homoserine -> ADP + H+ + O-Phospho-L-homoserine in the cytosol. Homoserine kinase (EC 2.7.1.39), encoded by WP_003792945.1.
- H2O + O-Phospho-L-homoserine -> Phosphate + L-Threonine in the cytosol. Threonine synthase (EC 4.2.3.1), encoded by WP_003791927.1.
- H2O + N-Succinyl-LL-2,6-diaminoheptanedioate -> LL-2,6-Diaminoheptanedioate + Succinate in the cytosol. Succinyl-diaminopimelate desuccinylase (EC 3.5.1.18), encoded by WP_003792849.1 or WP_003793446.1.
- LL-2,6-Diaminoheptanedioate <-> Meso-2,6-Diaminoheptanedioate in the cytosol. Diaminopimelate epimerase (EC 5.1.1.7), encoded by WP_003792713.1.
- Meso-2,6-Diaminoheptanedioate + H+ -> CO2 + L-Lysine in the cytosol. Diaminopimelate decarboxylase (EC 4.1.1.20), encoded by WP_003793186.1.

Genes: WP_003791036.1, WP_003791039.1, WP_003793186.1, WP_003792713.1, WP_003792736.1, WP_003792264.1, WP_003792734.1, WP_034512364.1, WP_003792945.1, WP_003792849.1, WP_003793446.1, WP_003790202.1, WP_003790201.1, WP_003791927.1